Organism: Mus musculus
Category: Metabolite Pathway / Metabolic
Propagated by homology from SMP0017242

Summary
A triglyceride (TG, triacylglycerol, TAG, or triacylglyceride) is an ester derived from glycerol and three fatty acids. Triglycerides are the main constituents of body fat in humans and other animals, as well as vegetable fat. They are also present in the blood to enable the bidirectional transference of adipose fat and blood glucose from the liver, and are a major component of human skin oils (Wikipedia). De novo biosynthesis of triglycerides is also known as the phosphatidic acid pathway, and it is mainly associated with the liver and adipose tissue. All membrane-localized enzymes are coloured dark green in the image. First, dihydroxyacetone phosphate (or glycerone phosphate) from glycolysis is used by the cytosolic enzyme glycerol-3-phosphate dehydrogenase [NAD(+)] to synthesize sn-glycerol 3-phosphate. Second, the mitochondrial outer membrane enzyme glycerol-3-phosphate acyltransferase esterifies an acyl-group to the sn-1 position of sn-glycerol 3-phosphate to form 1-acyl-sn-glycerol 3-phosphate (lysophosphatidic acid or LPA). The next three steps are localized to the endoplasmic reticulum membrane. The enzyme 1-acyl-sn-glycerol-3-phosphate acyltransferase converts LPA into phosphatidic acid (1,2-diacyl-sn-glycerol 3-phosphate) by esterifying an acyl-group to the sn-2 position of the glycerol backbone. Next, magnesium-dependent phosphatidate phosphatase catalyzes the conversion of phosphatidic acid into diacylglycerol. Last, the enzyme diacylglycerol O-acyltransferase synthesizes triacylglycerol from diacylglycerol and a fatty acyl-CoA.

Proteins
Diacylglycerol O-acyltransferase 1 (Dgat1, Q9Z2A7); Glycerol-3-phosphate acyltransferase 1, mitochondrial (Gpam, Q61586); Phosphatidate phosphatase LPIN1 (Lpin1, Q91ZP3); 1-acyl-sn-glycerol-3-phosphate acyltransferase beta (Agpat2, Q8K3K7); Glycerol-3-phosphate dehydrogenase [NAD(+)], cytoplasmic (Gpd1, P13707)

Metabolites
Arachidonyl-CoA; Coenzyme A; DG(15:0/20:3(5Z,8Z,11Z)/0:0); Dihydroxyacetone phosphate; Glycerol 3-phosphate; Hydrogen Ion; LPA(15:0/0:0); Meadoyl-CoA; NAD; NADH; PA(15:0/20:3(5Z,8Z,11Z)); Pentadecanoyl-CoA; Phosphate; TG(15:0/20:3(5Z,8Z,11Z)/20:4(5Z,8Z,11Z,14Z)); Water

Reactions
1. NADH + Dihydroxyacetone phosphate + Hydrogen Ion => NAD + Glycerol 3-phosphate; enzyme: Glycerol-3-phosphate dehydrogenase [NAD(+)], cytoplasmic (Gpd1)
2. Pentadecanoyl-CoA + Glycerol 3-phosphate => Coenzyme A + LPA(15:0/0:0); enzyme: Glycerol-3-phosphate acyltransferase 1, mitochondrial (Gpam)
3. Transport: LPA(15:0/0:0) [Mitochondrial Outer Membrane] => LPA(15:0/0:0) [Endoplasmic Reticulum Membrane]
4. LPA(15:0/0:0) + Meadoyl-CoA => Coenzyme A + PA(15:0/20:3(5Z,8Z,11Z)); enzyme: 1-acyl-sn-glycerol-3-phosphate acyltransferase beta (Agpat2)
5. Water + PA(15:0/20:3(5Z,8Z,11Z)) => DG(15:0/20:3(5Z,8Z,11Z)/0:0) + Phosphate; enzyme: Phosphatidate phosphatase LPIN1 (Lpin1)
6. Arachidonyl-CoA + DG(15:0/20:3(5Z,8Z,11Z)/0:0) => TG(15:0/20:3(5Z,8Z,11Z)/20:4(5Z,8Z,11Z,14Z)) + Coenzyme A; enzyme: Diacylglycerol O-acyltransferase 1 (Dgat1)

Linked pathways
Glycolysis via Dihydroxyacetone phosphate

References
PMID 8944226, PMID 3027100, PMID 3755721, PMID 3015943, PMID 11792863, PMID 11138012, PMID 16141072

Pathway: De Novo Triacylglycerol Biosynthesis TG(15:0/20:3(5Z,8Z,11Z)/20:4(5Z,8Z,11Z,14Z)) (SMP0065019, PW066029)